Oscillatoria-nigro-viridis (paromita98/RECONSTRUCTION-OF-GENOME-SCALE-METABOLIC-MODEL): 4-nitrophenol degradation I
Organism: an organism or community that the file does not name
4 reactions and 4 genes.

1. 4-Hydroxymuconic-semialdehyde:NAD+ oxidoreductase (rxn03551_c0), EC 1.2.1.61
   H2O + NAD + 4-Hydroxymuconic semialdehyde => 2 H+ + NADH + Maleylacetate  (cytosol)
   Genes: NC_019729_1_153372_151996 or NC_019729_1_3263747_3262245 or NC_019729_1_976462_977724

2. 3-oxoadipate:NAD+ oxidoreductase (rxn02141_c0), EC 1.3.1.32
   H+ + NADH + Maleylacetate => NAD + 3-Oxoadipate  (cytosol)
   Genes: NC_019729_1_153372_151996 or NC_019729_1_3263747_3262245 or NC_019729_1_976264_977718

3. 3-oxoadipate:NADP+ oxidoreductase (rxn02142_c0), EC 1.3.1.32
   H+ + NADPH + Maleylacetate => NADP + 3-Oxoadipate  (cytosol)
   Genes: NC_019729_1_153372_151996 or NC_019729_1_3263747_3262245 or NC_019729_1_976264_977718

4. maleylacetate reductase (rxn16086_c0), EC 1.3.1.32
   H+ + NADH + 5-Methylmaleylacetate => NAD + 2-Methyl-3-oxoadipate  (cytosol)
   Genes: NC_019729_1_153372_151996 or NC_019729_1_3263747_3262245 or NC_019729_1_976264_977718